AGORA2 Lactobacillus reuteri MM4 1A: Fatty acid oxidation
Organism: Lactobacillus reuteri MM4 1A
8 reactions and 4 genes.
Reactions are grouped by the subsystem they have in other AGORA2 strains.

1. acetyl-CoA C-acyltransferase (butanoyl-CoA) (r) (ACACT2r), EC 2.3.1.16
   Acetyl-CoA + Butanoyl-CoA <=> 3-Oxohexanoyl-CoA + CoA  (cytoplasm)
   Genes: 548485.3.peg.288 or 548485.3.peg.288

2. acetyl-CoA C-acyltransferase (hexanoyl-CoA) (r) (ACACT3r), EC 2.3.1.16
   Acetyl-CoA + Hexanoyl-CoA (n-C6:0CoA) <=> 3-Oxooctanoyl-CoA + CoA  (cytoplasm)
   Genes: 548485.3.peg.288

3. acetyl-CoA C-acyltransferase (octanoyl-CoA) (r) (ACACT4r), EC 2.3.1.16
   Acetyl-CoA + Octanoyl-CoA (n-C8:0CoA) <=> 3-Oxodecanoyl-CoA + CoA  (cytoplasm)
   Genes: 548485.3.peg.288

4. acetyl-CoA C-acyltransferase (decanoyl-CoA) (r) (ACACT5r), EC 2.3.1.16
   Acetyl-CoA + Decanoyl-CoA (n-C10:0CoA) <=> 3-Oxododecanoyl-CoA + CoA  (cytoplasm)
   Genes: 548485.3.peg.288

5. acetyl-CoA C-acyltransferase (dodecanoyl-CoA) (r) (ACACT6r), EC 2.3.1.16
   Acetyl-CoA + Dodecanoyl-CoA (n-C12:0CoA) <=> 3-Oxotetradecanoyl-CoA + CoA  (cytoplasm)
   Genes: 548485.3.peg.288

6. acetyl-CoA C-acyltransferase (tetradecanoyl-CoA) (r) (ACACT7r), EC 2.3.1.16
   Acetyl-CoA + Tetradecanoyl-CoA (n-C14:0CoA) <=> 3-oxopalmitoyl-CoA(4-) + CoA  (cytoplasm)
   Genes: 548485.3.peg.288

7. Acetyl Coenzyme A Acp Transacylase (ACOATA), EC 2.3.1.38
   acyl carrier protein + Acetyl-CoA <=> Acetyl-ACP + CoA  (cytoplasm)
   Genes: 548485.3.peg.1325 and 548485.3.peg.1329

8. Malonyl Coenzyme A-Acp Transacylase (MCOATA), EC 2.3.1.85
   acyl carrier protein + Malonyl-CoA <=> CoA + Malonyl-[acyl-carrier protein]  (cytoplasm)
   Genes: 548485.3.peg.1327